Cyanoamino acid metabolism in Desulfotomaculum ruminis (strain ATCC 23193 / DSM 2154 / NCIB 8452 / DL)
Subsystem of Path2Models BMID000000140903, a genome-scale metabolic model of Desulfotomaculum ruminis (strain ATCC 23193 / DSM 2154 / NCIB 8452 / DL). It holds 3 reactions and 9 genes.
The model assigns no subsystems; reactions are grouped by the KEGG pathway of their KEGG reaction, so a group may be only a fragment of its pathway. Arrows are two-way because the pipeline did not curate directions.

- (6R)-5,10-methylenetetrahydrofolate + H2O + glycine <=> L-serine + (6S)-5,6,7,8-tetrahydrofolate in the intracellular. 5,10-Methylenetetrahydrofolate:glycine hydroxymethyltransferase (EC 2.1.2.1), encoded by Desru_3402 or Desru_3700 or Desru_3283 or MetaCyc_GCNL_3651_MONOMER or MetaCyc_GCNL_3960_MONOMER.
- H(+) + diphosphate(3-) + AMP + L-asparagine zwitterion <=> NH4(+) + ATP + L-aspartate(1-) in the intracellular. L-aspartate:ammonia ligase (AMP-forming) (EC 6.3.1.1, 6.3.5.4), encoded by Desru_0823 or MetaCyc_GCNL_413_MONOMER or MetaCyc_GCNL_1032_MONOMER.
- NH4(+) + L-aspartate(1-) <=> L-asparagine zwitterion + H2O in the intracellular. L-Asparagine amidohydrolase (EC 3.5.1.1, 3.5.1.38, 3.5.5.4), encoded by Desru_0823 or MetaCyc_GCNL_2932_MONOMER.

Genes: Desru_3402, Desru_3700, Desru_3283, MetaCyc_GCNL_3651_MONOMER, MetaCyc_GCNL_3960_MONOMER, Desru_0823, MetaCyc_GCNL_413_MONOMER, MetaCyc_GCNL_1032_MONOMER, MetaCyc_GCNL_2932_MONOMER